One subsystem of Path2Models BMID000000140624, a genome-scale metabolic model of Rickettsia conorii (strain ATCC VR-613 / Malish 7): 8 reactions and 2 genes.
The model assigns no subsystems; reactions are grouped by the KEGG pathway of their KEGG reaction, so a group may be only a fragment of its pathway. Arrows are two-way because the pipeline did not curate directions.

1. L-Valine:pyruvate aminotransferase, EC 2.6.1.66
   3-methyl-2-oxobutanoate + L-alanine zwitterion ⇌ L-valine zwitterion + pyruvate  (intracellular)
   Genes: RC_RS03005 [RC0594]

2. L-Valine:2-oxoglutarate aminotransferase, EC 2.6.1.42, 2.6.1.6
   3-methyl-2-oxobutanoate + L-glutamate ⇌ L-valine zwitterion + 2-oxoglutarate  (intracellular)
   Genes: RC_RS03005 [RC0594]

3. L-Isoleucine:2-oxoglutarate aminotransferase, EC 2.6.1.42, 2.6.1.67
   2-oxoglutarate + L-isoleucine zwitterion ⇌ (S)-3-methyl-2-oxovalerate + L-glutamate  (intracellular)
   Genes: RC_RS03005 [RC0594]

4. L-Isoleucine:NAD+ oxidoreductase(deaminating), EC 1.4.1.9
   H2O + L-isoleucine zwitterion + NAD(+) ⇌ H(+) + NADH(2-) + NH4(+) + (S)-3-methyl-2-oxovalerate  (intracellular)
   Genes: RC_RS03005 [RC0594]

5. L-leucine:NAD+ oxidoreductase (deaminating), EC 1.4.1.9
   H(+) + NADH(2-) + NH4(+) + 4-methyl-2-oxopentanoate ⇌ L-leucine zwitterion + H2O + NAD(+)  (intracellular)
   Genes: RC_RS03005 [RC0594]

6. L-Leucine:2-oxoglutarate aminotransferase, EC 2.6.1.42, 2.6.1.6, 2.6.1.67
   4-methyl-2-oxopentanoate + L-glutamate ⇌ L-leucine zwitterion + 2-oxoglutarate  (intracellular)
   Genes: RC_RS03005 [RC0594]

7. L-Valine:NAD+ oxidoreductase(deaminating), EC 1.4.1.23, 1.4.1.9
   H(+) + NADH(2-) + NH4(+) + 3-methyl-2-oxobutanoate ⇌ L-valine zwitterion + H2O + NAD(+)  (intracellular)
   Genes: RC_RS03005 [RC0594]

8. L-threonine ammonia-lyase (2-oxobutanoate-forming), EC 4.3.1.19
   NH4(+) + 2-oxobutanoate ⇌ L-threonine zwitterion  (intracellular)
   Genes: RC_RS03165 [RC0628]

Subsystem: Valine, leucine and isoleucine biosynthesis